# Ascorbate and aldarate metabolism - Achromobacter xylosoxidans NCTC10807
KEGG pathway axx00053
Organism: Achromobacter xylosoxidans NCTC10807 (Prokaryotes > Bacteria > Betaproteobacteria > Achromobacter)
Projected from a reference pathway through KEGG orthologs, so not all of it need apply to this organism.
Class: Metabolism > Carbohydrate metabolism

[Reactions]
  UDP-glucose => UDP-glucuronate. UDP-glucose + H2O + 2 NAD+ <=> UDP-glucuronate + 2 NADH + 2 H+ (R00286, EC 1.1.1.22). Catalysed by UDPglucose 6-dehydrogenase: tuaD_1 (ERS451415_00244).
  L-Gulonate <=> L-Gulono-1,4-lactone. L-Gulono-1,4-lactone + H2O <=> L-Gulonate (R02933, EC 3.1.1.17). Catalysed by gluconolactonase: ERS451415_04009, gnl_1 (ERS451415_02950).
  D-Glucuronolactone <=> D-Glucarate. D-Glucuronolactone + NAD+ + 2 H2O <=> D-Glucarate + NADH + H+ (R02957, EC 1.2.1.3). Catalysed by aldehyde dehydrogenase (NAD+): puuC_2 (ERS451415_02338).
  5-Dehydro-4-deoxy-D-glucarate <=> 2,5-Dioxopentanoate. 5-Dehydro-4-deoxy-D-glucarate <=> 2,5-Dioxopentanoate + H2O + CO2 (R02279, EC 4.2.1.41). Catalysed by 5-dehydro-4-deoxyglucarate dehydratase: mosA (ERS451415_02952).
  2,5-Dioxopentanoate <=> 2-Oxoglutarate. 2,5-Dioxopentanoate + NADP+ + H2O <=> 2-Oxoglutarate + NADPH + H+ (R00264, EC 1.2.1.26, 1.2.1.3). Catalysed by aldehyde dehydrogenase (NAD+): puuC_2; 2,5-dioxopentanoate dehydrogenase: aldH (ERS451415_02953).
  5-Dehydro-4-deoxy-D-glucarate <=> 2-Hydroxy-3-oxopropanoate + Pyruvate. 5-Dehydro-4-deoxy-D-glucarate <=> Pyruvate + 2-Hydroxy-3-oxopropanoate (R02754, EC 4.1.2.20). Catalysed by 2-dehydro-3-deoxyglucarate aldolase: garL (ERS451415_03941).
  2-Hydroxy-3-oxopropanoate + Pyruvate <=> 2-Dehydro-3-deoxy-D-glucarate (R03277, EC 4.1.2.20). Catalysed by 2-dehydro-3-deoxyglucarate aldolase: garL.
  L-Lyxonate => 2-Dehydro-3-deoxy-L-arabinonate. L-Lyxonate <=> 2-Dehydro-3-deoxy-L-arabinonate + H2O (R12761, EC 4.2.1.176). Catalysed by L-lyxonate dehydratase: rhmD (ERS451415_04606).
  2-Dehydro-3-deoxy-L-arabinonate <=> 2,5-Dioxopentanoate. 2-Dehydro-3-deoxy-L-arabinonate <=> 2,5-Dioxopentanoate + H2O (R02278, EC 4.2.1.43). Catalysed by 2-keto-3-deoxy-L-arabinonate dehydratase: yagE_2 (ERS451415_04605).
  D-Galacturonate => D-Galactaro-1,5-lactone. D-Galacturonate + NAD+ <=> D-Galactaro-1,5-lactone + NADH + H+ (R10841, EC 1.1.1.203). Catalysed by uronate dehydrogenase: rmlB (ERS451415_05379).
  D-Galactaro-1,5-lactone <=> D-Galactaro-1,4-lactone (R10846, EC 5.4.1.4). Catalysed by D-galactarolactone isomerase: ERS451415_04002.
  D-Galactarate <=> 5-Dehydro-4-deoxy-D-glucarate. D-Galactarate <=> 5-Dehydro-4-deoxy-D-glucarate + H2O (R05608, EC 4.2.1.42). Catalysed by galactarate dehydratase: garD_2 (ERS451415_02951).
